Glutamate metabolism in Escherichia coli (genome 562.16372)
Subsystem of BiGGr 562_16372, a genome-scale metabolic model of Escherichia coli (genome 562.16372). It holds 4 reactions and 6 genes.
The model file names no subsystems; reactions are grouped by the subsystem or pathway that their identifiers have in BiGG, VMH, KEGG or MetaCyc, so a group may be only a fragment of its pathway.

1. glutaminase, EC 1.4.1.13, 1.4.7.1, 3.5.1.2
   L-glutamine + water → L-glutamate(1-) + ammonium  (periplasm)
   Genes: GLMKKJFH_02812
   Rhea 15889

2. Glutamate Decarboxylase, EC 4.1.1.15
   L-glutamate(1-) + hydron → gamma-aminobutyric acid + carbon dioxide  (cytosol)
   Genes: GLMKKJFH_03393 or GLMKKJFH_01464
   Rhea 17785

3. glutamate synthase (NADPH), EC 1.4.1.13
   2-oxoglutarate(2-) + L-glutamine + hydron + NADPH(4-) → 2 L-glutamate(1-) + NADP(3-)  (cytosol)
   Genes: GLMKKJFH_03092 and GLMKKJFH_03091
   Rhea 15501

4. glutamine synthetase, EC 6.3.1.2
   ATP(4-) + L-glutamate(1-) + ammonium → ADP(3-) + L-glutamine + hydron + hydrogenphosphate  (cytosol)
   Genes: GLMKKJFH_03793
   Rhea 16169

Genes: GLMKKJFH_03393, GLMKKJFH_01464, GLMKKJFH_02812, GLMKKJFH_03092, GLMKKJFH_03091, GLMKKJFH_03793